One subsystem of AGORA2 Escherichia coli FRIK920, a genome-scale metabolic model of Escherichia coli FRIK920, version 2.01: 27 reactions and 44 genes.

1. arabinose-5-phosphate isomerase, EC 5.3.1.13
   D-ribulose 5-phosphate(2-) ⇌ D-Arabinose 5-phosphate  (cytosol)
   Genes: ECFRIK920_RS23075 or ECFRIK920_RS21195

2. L-Arabitol:NAD+ 1-oxidoreductase
   L-arabinitol + Nicotinamide adenine dinucleotide ⇌ L-arabinose + proton + Nicotinamide adenine dinucleotide - reduced  (cytosol)
   Genes: WP_001186359.1

3. L-arabinitol:NADP oxidoreductase, EC 1.1.1.21
   L-arabinitol + Nicotinamide adenine dinucleotide phosphate ⇌ L-arabinose + proton + Nicotinamide adenine dinucleotide phosphate - reduced  (cytosol)
   Genes: WP_001186359.1

4. L-arabinose isomerase, EC 5.3.1.4
   L-arabinose ⇌ L-Ribulose  (cytosol)
   Genes: (WP_000151715.1 or ECFRIK920_RS01795) or (ECFRIK920_RS15580 or ECFRIK920_RS12500 or WP_001170658.1 or ECFRIK920_RS15670)

5. altronate hydrolase, EC 4.2.1.7
   D-Altronate → 2-Dehydro-3-deoxy-D-gluconate + Water  (cytosol)
   Genes: ECFRIK920_RS22530 or WP_001199352.1

6. 2-dehydro-3-deoxygluconokinase, EC 2.7.1.178, 2.7.1.45
   2-Dehydro-3-deoxy-D-gluconate + ATP → 2-Dehydro-3-deoxy-D-gluconate 6-phosphate + ADP + proton  (cytosol)
   Genes: ECFRIK920_RS24840

7. 2-deoxy-D-gluconate 3-dehydrogenase
   2-Dehydro-3-deoxy-D-gluconate + Nicotinamide adenine dinucleotide ⇌ 2,5-Diketo-3-deoxy-D-gluconate + proton + Nicotinamide adenine dinucleotide - reduced  (cytosol)
   Genes: ECFRIK920_RS21190 or WP_000603526.1

8. 2-deoxy-D-gluconate 3-dehydrogenase
   2-Deoxy-D-gluconate + Nicotinamide adenine dinucleotide ⇌ 3-Dehydro-2-deoxy-D-gluconate + proton + Nicotinamide adenine dinucleotide - reduced  (cytosol)
   Genes: ECFRIK920_RS21190 or WP_000603526.1

9. D ribose aldose ketose isomerase
   D-ribose ⇌ D-ribulose  (cytosol)
   Genes: ECFRIK920_RS11010

10. L-Galactono-1,4-lactone:oxygen 3-oxidoreductase
   L-Galactono-1,4-lactone + O2 ⇌ L-ascorbate + Hydrogen peroxide + proton  (cytosol)
   Genes: WP_000853959.1

11. D-Galactono-1,4-lactone hydroxyacylhydrolase
   gamma-D-Galactonolactone + Water ⇌ D-Galactonate + proton  (cytosol)
   Genes: WP_000635546.1

12. ATP:D-galacturonate 1-phosphotransferase
   ATP + D-Galacturonate ⇌ ADP + D-Galacturonate 1-phosphate  (cytosol)
   Genes: WP_001295424.1

13. glucuronate isomerase (D-glucuronate), EC 5.3.1.12
   D-glucuronate ⇌ D-Fructuronate  (cytosol)
   Genes: WP_000187445.1 or ECFRIK920_RS22535

14. Mannonate oxidoreductase, EC 1.1.1.57
   D-Mannonate + Nicotinamide adenine dinucleotide ⇌ D-Fructuronate + proton + Nicotinamide adenine dinucleotide - reduced  (cytosol)
   Genes: (ECFRIK920_RS27260 or ECFRIK920_RS30020) or WP_000208194.1

15. glucuronate isomerase (D-galacturonate), EC 5.3.1.12
   D-Galacturonate ⇌ D-Tagaturonate  (cytosol)
   Genes: WP_000187445.1 or ECFRIK920_RS22535

16. tagaturonate reductase, EC 1.1.1.58
   D-Altronate + Nicotinamide adenine dinucleotide ⇌ proton + Nicotinamide adenine dinucleotide - reduced + D-Tagaturonate  (cytosol)
   Genes: ECFRIK920_RS27385 or WP_000854633.1

17. 3-keto-L-gulonate 6-phosphate decarboxylase, EC 4.1.1.85
   3-keto-L-gulonate-6-phosphate + proton → Carbon dioxide + L-Xylulose 5-phosphate  (cytosol)
   Genes: ECFRIK920_RS28510

18. L-ribulose-5-phosphate 3-epimerase, EC 5.1.3.22, 5.-.-.-
   L-Ribulose 5-phosphate ⇌ L-Xylulose 5-phosphate  (cytosol)
   Genes: 1005483.3.4772_38.peg or 1005483.3.5691_37.peg

19. lacaldehyde reductase (R-propane-1,2-diol forming), EC 1.1.1.77
   proton + (R)-lactaldehyde + Nicotinamide adenine dinucleotide - reduced ⇌ (R)-propane-1,2-diol + Nicotinamide adenine dinucleotide  (cytosol)
   Genes: WP_000013588.1 or ECFRIK920_RS20970

20. Lacaldehyde reductase (R-propane-1,2-diol forming), NADPH, EC 1.1.1.21
   proton + (R)-lactaldehyde + Nicotinamide adenine dinucleotide phosphate - reduced ⇌ (R)-propane-1,2-diol + Nicotinamide adenine dinucleotide phosphate  (cytosol)
   Genes: WP_001186359.1

21. D-mannonate hydrolyase, EC 4.2.1.8
   D-Mannonate → 2-Dehydro-3-deoxy-D-gluconate + Water  (cytosol)
   Genes: ECFRIK920_RS30015 or WP_000438581.1

22. ATP:D-ribulose-5-phosphate 1-phosphotransferase, EC 2.7.1.19
   ATP + D-ribulose 5-phosphate(2-) ⇌ ADP + proton + D-Ribulose 1,5-bisphosphate  (cytosol)
   Genes: WP_001274677.1 or ECFRIK920_RS01385

23. L-ribulose-phosphate 4-epimerase, EC 5.1.3.4
   L-Ribulose 5-phosphate ⇌ D-xylulose 5-phosphate(2-)  (cytosol)
   Genes: ECFRIK920_RS01790 or WP_000888654.1

24. Rhamnulokinase, EC 2.7.1.5
   ATP + L-xylulose ⇌ ADP + proton + L-Xylulose 1-phosphate  (cytosol)
   Genes: ECFRIK920_RS26335 or WP_000144081.1

25. UDP-glucose 4,6-hydro-lyase (UDP-4-dehydro-6-deoxy-D-glucose-forming)
   UDPglucose ⇌ Water + UDP-4-dehydro-6-deoxy-D-glucose  (cytosol)
   Genes: WP_000438581.1 or ECFRIK920_RS30015

26. UDPglucoseNAD+ oxidoreductase, EC 1.1.1.22
   Water + 2 Nicotinamide adenine dinucleotide + UDPglucose ⇌ 3 proton + 2 Nicotinamide adenine dinucleotide - reduced + UDP-D-glucuronate  (cytosol)
   Genes: ECFRIK920_RS15555 or WP_000704871.1

27. xylose isomerase, EC 5.3.1.5
   aldehydo-D-xylose ⇌ D-xylulose  (cytosol)
   Genes: (ECFRIK920_RS25090 or WP_001149589.1) or (ECFRIK920_RS27040 or WP_000789986.1)

Subsystem: Pentose and glucuronate interconversions